One subsystem of 1200721.0 (lanl/friendlyNets), a genome-scale metabolic model of Lachnospiraceae bacterium RM5: 3 reactions and 5 genes.
The model file names no subsystems; reactions are grouped by the subsystem or pathway that their identifiers have in BiGG, VMH, KEGG or MetaCyc, so a group may be only a fragment of its pathway.

- (R)-3-Hydroxybutanoyl-CoA <-> Crotonyl-CoA + H2O in the cytosol. (3R)-3-Hydroxybutanoyl-CoA hydro-lyase (EC 4.2.1.55), encoded by SEQ06865.1.
- Tartrate -> H2O + Oxaloacetate in the cytosol. (R,R)-tartrate hydro-lyase (oxaloacetate-forming) (EC 4.2.1.32), encoded by SEQ15690.1 or SEQ15717.1.
- 2-Phosphoglycolate + H2O -> Glycolate + Phosphate in the cytosol. 2-Phosphoglycolate phosphohydrolase (EC 3.1.3.18), encoded by SEQ39656.1 or SEQ30889.1.

Genes: SEQ06865.1, SEQ15690.1, SEQ15717.1, SEQ39656.1, SEQ30889.1

Subsystem: Glyoxylate and dicarboxylate metabolism